Cell cycle - Caulobacter - Phaeobacter sp. LSS9
KEGG pathway phq04112
Organism: Phaeobacter sp. LSS9 (Prokaryotes > Bacteria > Alphaproteobacteria > Phaeobacter)
Genes are placed on KEGG's reference pathway by orthology. The organism may not use every step.
Class: Cellular Processes > Cell growth and death

## Interactions and regulation (reference wiring, genes placed by orthology)
* Key: -> activation, -| inhibition, => induced expression, =| repressed expression, --- binding, -+- dissociation, ..> indirect effect, -/- lost interaction, ... state change.
* dnaA => D1820_01205 [dnaB]
* D1820_03605 [cckA] -> D1820_03755 [chpT] (phosphorylation)
* D1820_03755 [chpT] -> D1820_03170 [ctrA] (phosphorylation)
* D1820_03170 [ctrA] => D1820_00600 [ftsQ]; ftsZ; ftsA; ftsW; D1820_00570 [murG]; D1820_11570 [ccrM]; D1820_00045 [pleD]
* D1820_05725 [lon] -| D1820_11570 [ccrM]
* the complex of D1820_02290 [clpP] + clpX -| D1820_03170 [ctrA]

## Genes
* D1820_05725: endopeptidase La [K01338; EC 3.4.21.53]
* D1820_02290: ATP-dependent Clp protease proteolytic subunit [K01358; EC 3.4.21.92]
* dnaA (D1820_13240): chromosomal replication initiator protein DnaA [K02313]
* D1820_01205: replicative DNA helicase [K02314; EC 5.6.2.3]
* D1820_00045: diguanylate cyclase [K02488; EC 2.7.7.65]
* D1820_00570: UDP-N-acetylglucosamine--N-acetylmuramyl-(pentapeptide) pyrophosphoryl-undecaprenol N-acetylglucosamine transferase [K02563; EC 2.4.1.227]
* ftsZ (D1820_00610): cell division protein FtsZ [K03531]
* clpX (D1820_02295): ATP-dependent Clp protease ATP-binding subunit ClpX [K03544]
* ftsW (D1820_00565): putative lipid II flippase FtsW [K03588; EC 2.4.99.28]
* D1820_00600: cell division protein FtsQ [K03589]
* ftsA (D1820_00605): cell division protein FtsA [K03590]
* rseP (D1820_03125): RIP metalloprotease RseP [K11749; EC 3.4.24.-]
* D1820_11570: site-specific DNA-methyltransferase [K13581; EC 2.1.1.72]
* D1820_03170: DNA-binding response regulator [K13584]
* D1820_03605: response regulator [K13587; EC 2.7.13.3]
* D1820_03755: histidine phosphotransferase [K13588]
